Alternate Carbon source in an organism or community that the file does not name
Subsystem of SRR9220374.asm1 (Gibbons-Lab/2021_microbiome_course_data), a genome-scale metabolic model of an organism or community that the file does not name. It holds 3 reactions and 5 genes.
The model file names no subsystems; reactions are grouped by the subsystem or pathway that their identifiers have in BiGG, VMH, KEGG or MetaCyc, so a group may be only a fragment of its pathway.

1. D Galactosamine transport via PEPPyr  periplasm (GALAMPTSpp)
   D Galactosamine C6H13NO5 [periplasm] + Phosphoenolpyruvate [cytosol] -> D Galactosamine 6 phosphate C6H14NO8P [cytosol] + Pyruvate [cytosol]
   Genes: k141_47_138 and k141_47_143 and k141_47_144

2. N Acetyl D Galactosamine 6 phosphate isomerase (GALAM6PISO), EC 5.3.1.-
   D Galactosamine 6 phosphate C6H14NO8P + H2O -> Ammonium + D-Tagatose 6-phosphate  (cytosol)
   Genes: k141_47_145

3. Raffinose hydrolase (RAFHpp), EC 3.2.1.26
   H2O + Raffinose -> D-Fructose + Melibiose  (periplasm)
   Genes: k141_16_141